One subsystem of Pseudomonas_aeruginosa_M55212_SEED_model (liaochen1988/Source_code_for_Pseudomonas_Metabolomics_Paper), a genome-scale metabolic model of Pseudomonas aeruginosa: 14 reactions and 19 genes.
The model file names no subsystems; reactions are grouped by the subsystem or pathway that their identifiers have in BiGG, VMH, KEGG or MetaCyc, so a group may be only a fragment of its pathway.

reaction | equation | compartment | EC | gene rule | PMID
2S 3R 3 hydroxybutane 1 2 3 tricarboxylate pyruvate lyase succinate forming | Methylisocitrate <-> Pyruvate + Succinate | cytosol_0 | 4.1.3.30 | fig|287.6624.peg.3496 | -
Malonyl CoA pyruvate carboxytransferase | Pyruvate + Malonyl-CoA <-> Acetyl-CoA + Oxaloacetate | cytosol_0 | 2.1.3.1 | fig|287.6624.peg.435 | -
(S)-2-Methyl-3-oxopropanoyl-CoA:pyruvate carboxyltransferase | Pyruvate + D-methylmalonyl-CoA <-> Oxaloacetate + Propionyl-CoA | cytosol_0 | 2.1.3.1 | fig|287.6624.peg.435 | -
propanoyl CoA oxaloacetate C propanoyltransferase thioester hydrolysing 1 carboxyethyl forming | H2O + Oxaloacetate + Propionyl-CoA -> CoA + H+ + 2-Methylcitrate | cytosol_0 | 2.3.3.5, 4.1.3.31 | fig|287.6624.peg.3495 | -
2-Hydroxybutane-1,2,3-tricarboxylate hydro-lyase | 2-Methylcitrate <-> H2O + cis-2-Methylaconitate | cytosol_0 | 4.2.1.79 | fig|287.6624.peg.3492 | -
(2S,3R)-3-Hydroxybutane-1,2,3-tricarboxylate hydro-lyase | Methylisocitrate <-> H2O + cis-2-Methylaconitate | cytosol_0 | 4.2.1.99 | fig|287.6624.peg.4550 or fig|287.6624.peg.4312 | -
propanoyl CoA phosphate propanoyltransferase | Phosphate + Propionyl-CoA <-> CoA + Propionyl phosphate | cytosol_0 | 2.3.1.-, 2.3.1.222, 2.3.1.8 | fig|287.6624.peg.979 or fig|287.6624.peg.3562 | -
ATP propanoate phosphotransferase | ATP + Propionate <-> ADP + Propionyl phosphate | cytosol_0 | 2.7.2.1, 2.7.2.15 | fig|287.6624.peg.2852 or fig|287.6624.peg.3563 or fig|287.6624.peg.980 | -
Propanoate:CoA ligase (ADP-forming) | ATP + CoA + Propionate <-> ADP + Phosphate + Propionyl-CoA | cytosol_0 | 6.2.1.13 | unknown gene and fig|287.6624.peg.1544 | -
3 oxopropanoate NADP oxidoreductase CoA malonylating | NADP + CoA + 3-Oxopropanoate <-> NADPH + H+ + Malonyl-CoA | cytosol_0 | 1.2.1.-, 1.2.1.18, 1.2.1.75 | fig|287.6624.peg.2053 | -
(S)-Methylmalonyl-CoA hydrolase | H2O + D-methylmalonyl-CoA <-> CoA + H+ + Methylmalonate | cytosol_0 | 3.1.2.17 | fig|287.6624.peg.1363 or fig|287.6624.peg.6991 or fig|287.6624.peg.2613 | -
Propane-1,3-diol:NAD+ 1-oxidoreductase | NADH + H+ + Propanal <-> NAD + Optal | cytosol_0 | 1.1.1.1, 1.1.1.202 | fig|287.6624.peg.5054 | -
2-Hydroxybutyrate:NAD+ oxidoreductase | NAD + 2-Hydroxybutyrate <-> NADH + H+ + 2-Oxobutyrate | cytosol_0 | 1.1.1.27 | fig|287.6624.peg.6065 or fig|287.6624.peg.5263 | -
propanoyl CoA formate C propanoyltransferase | 2-Oxobutyrate + CoA -> Propionyl-CoA + Formate | cytosol_0 | 2.3.1.-, 2.3.1.54 | unknown gene | -

Subsystem: Propanoate metabolism